Pentose and glucuronate interconversions in Clostridium colicanis DSM 13634
Subsystem of AGORA2 Clostridium colicanis DSM 13634, a genome-scale metabolic model of Clostridium colicanis DSM 13634, version 2.01. It holds 8 reactions and 7 genes.

1. glucuronate isomerase (D-glucuronate), EC 5.3.1.12
   D-glucuronate ⇌ D-Fructuronate  (cytosol)
   Genes: CLCOL_RS01705
   MetaNetX MNXR2849

2. Mannonate oxidoreductase, EC 1.1.1.57
   D-Mannonate + NAD+ ⇌ D-Fructuronate + H+ + NADH  (cytosol)
   Genes: CLCOL_RS09375
   MetaNetX MNXR3421

3. glucuronate isomerase (D-galacturonate), EC 5.3.1.12
   D-Galacturonate ⇌ D-Tagaturonate  (cytosol)
   Genes: CLCOL_RS01705
   MetaNetX MNXR84894

4. tagaturonate reductase, EC 1.1.1.58
   D-Altronate + NAD+ ⇌ H+ + NADH + D-Tagaturonate  (cytosol)
   Genes: CLCOL_RS01715
   MetaNetX MNXR4977

5. D-mannonate hydrolyase, EC 4.2.1.8
   D-Mannonate → 2-Dehydro-3-deoxy-D-gluconate + H2O  (cytosol)
   Genes: CLCOL_RS09370
   MetaNetX MNXR3617

6. 2-dehydro-3-deoxygluconokinase, EC 2.7.1.178, 2.7.1.45
   2-Dehydro-3-deoxy-D-gluconate + ATP → 2-Dehydro-3-deoxy-D-gluconate 6-phosphate + ADP + H+  (cytosol)
   Genes: CLCOL_RS06905

7. Rhamnulokinase, EC 2.7.1.5
   ATP + L-xylulose ⇌ ADP + H+ + L-Xylulose 1-phosphate  (cytosol)
   Genes: CLCOL_RS09565
   MetaNetX MNXR73818

8. xylose isomerase, EC 5.3.1.5
   aldehydo-D-xylose ⇌ D-xylulose  (cytosol)
   Genes: CLCOL_RS10435
   MetaNetX MNXR93714